One subsystem of EMBL GEMs Collinsella massiliensis GD3, a genome-scale metabolic model of Collinsella massiliensis GD3: 4 reactions and 4 genes.
The model file names no subsystems; reactions are grouped by the subsystem or pathway that their identifiers have in BiGG, VMH, KEGG or MetaCyc, so a group may be only a fragment of its pathway.

1. Beta-glucosidase, EC 3.2.1.74
   H2O + Cellobiose -> 2 D-Glucose  (cytosol)
   Genes: WP_019239230.1

2. Beta-fructofuranosidase
   H2O + Alpha,alpha'-Trehalose 6-phosphate -> D-Fructose + D-Glucose 6-phosphate  (cytosol)
   Genes: WP_019239893.1

3. Maltose 6  phosphate glucosidase, EC 3.2.1.122
   H2O + Maltose 6'-phosphate -> D-Glucose 6-phosphate + D-Glucose  (cytosol)
   Genes: WP_019239893.1

4. Alpha glucosidase, EC 3.2.1.20
   H2O + Maltose -> 2 D-Glucose  (cytosol)
   Genes: WP_019238887.1 or WP_019239044.1

Genes: WP_019239230.1, WP_019239893.1, WP_019238887.1, WP_019239044.1

Subsystem: Starch and sucrose metabolism